One subsystem of AGORA2 Enterococcus faecalis E1Sol, a genome-scale metabolic model of Enterococcus faecalis E1Sol, version 2.01: 175 reactions and 185 genes (part 2 of 2).

- ATP [cytosol] + Glycylproline [extracellular space] + H2O [cytosol] => ADP [cytosol] + Glycylproline [cytosol] + H+ [cytosol] + phosphate [cytosol]. Glycyl-L-proline transport via ABC system, encoded by EFJG_RS07350 or (EFJG_RS10785 or EFJG_RS07360) or (EFJG_RS10790 or EFJG_RS07345) or (EFJG_RS10335 or EFJG_RS19910 or EFJG_RS13570 or EFJG_RS07365 or EFJG_RS07635 or EFJG_RS10770 or EFJG_RS20205 or EFJG_RS18015 or EFJG_RS12020 or EFJG_RS16735 or EFJG_RS07445).
- ATP [cytosol] + Glycyl-L-tyrosine [extracellular space] + H2O [cytosol] => ADP [cytosol] + Glycyl-L-tyrosine [cytosol] + H+ [cytosol] + phosphate [cytosol]. Glycyl-L-tyrosine transport via ABC system, encoded by EFJG_RS07350 or (EFJG_RS07360 or EFJG_RS10785) or (EFJG_RS07345 or EFJG_RS10790) or (EFJG_RS20205 or EFJG_RS12020 or EFJG_RS18015 or EFJG_RS07445 or EFJG_RS16735 or EFJG_RS10335 or EFJG_RS19910 or EFJG_RS13570 or EFJG_RS07365 or EFJG_RS07635 or EFJG_RS10770).
- Glycine [extracellular space] + H+ [extracellular space] <=> Glycine [cytosol] + H+ [cytosol]. Glycine Reversible Transport via Proton Symport, encoded by 565647.5.2264_7.peg.
- Guanine [extracellular space] + H+ [extracellular space] => Guanine [cytosol] + H+ [cytosol]. guanine transport in via proton symport, no gene assigned.
- H2O [extracellular space] <=> H2O [cytosol]. H2O Transport via Diffusion, no gene assigned.
- ATP [cytosol] + H2O [cytosol] + Protoheme [extracellular space] => ADP [cytosol] + H+ [cytosol] + Protoheme [cytosol] + phosphate [cytosol]. Heme transport via ABC system (EC 3.6.3.41), no gene assigned.
- ATP [cytosol] + H2O [cytosol] + Hg2+ [cytosol] => ADP [cytosol] + H+ [cytosol] + Hg2+ [extracellular space] + phosphate [cytosol]. Mercury (Hg+2) ABC transporter, encoded by EFJG_RS18215 or EFJG_RS10620 or EFJG_RS10110.
- H+ [extracellular space] + L-histidine [extracellular space] <=> H+ [cytosol] + L-histidine [cytosol]. L-histidine reversible transport via proton symport, no gene assigned.
- 4-Amino-5-hydroxymethyl-2-methylpyrimidine [extracellular space] + ATP [cytosol] + H2O [cytosol] => 4-Amino-5-hydroxymethyl-2-methylpyrimidine [cytosol] + ADP [cytosol] + H+ [cytosol] + phosphate [cytosol]. Hydroxymethylpyrimidine transport via ABC, encoded by 565647.5.2323_26.peg or 565647.5.2324_29.peg.
- Hypoxanthine [extracellular space] <=> Hypoxanthine [cytosol]. Hypoxanthine Transport, encoded by EFJG_RS08045 or EFJG_RS11475.
- H+ [extracellular space] + L-isoleucine [extracellular space] <=> H+ [cytosol] + L-isoleucine [cytosol]. L-isoleucine reversible transport via proton symport, encoded by EFJG_RS12670.
- L-isoleucine [extracellular space] + Sodium [extracellular space] => L-isoleucine [cytosol] + Sodium [cytosol]. Transport of L-Isoleucine  via Sodium Symport, encoded by 565647.5.1213_27.peg.
- ATP [cytosol] + H2O [cytosol] + Lactose [extracellular space] => ADP [cytosol] + H+ [cytosol] + Lactose [cytosol] + phosphate [cytosol]. lactose transport via ABC system (import), no gene assigned.
- H+ [extracellular space] + L-leucine [extracellular space] <=> H+ [cytosol] + L-leucine [cytosol]. L-leucine reversible transport via proton symport, encoded by EFJG_RS12670.
- L-leucine [extracellular space] + Sodium [extracellular space] => L-leucine [cytosol] + Sodium [cytosol]. Transport of L-Leucine via Sodium Symport, encoded by 565647.5.1213_27.peg.
- H+ [extracellular space] + L-lysine [extracellular space] <=> H+ [cytosol] + L-lysine [cytosol]. L-lysine reversible transport via proton symport, encoded by 565647.5.1216_28.peg or 565647.5.1217_27.peg.
- H+ [extracellular space] + L-lactate [extracellular space] <=> H+ [cytosol] + L-lactate [cytosol]. L-Lactate Reversible Transport via Proton Symport, no gene assigned.
- ATP [cytosol] + H2O [cytosol] + Maltohexaose [extracellular space] => ADP [cytosol] + H+ [cytosol] + Maltohexaose [cytosol] + phosphate [cytosol]. maltohexaose transport via ABC system, encoded by EFJG_RS18480 or EFJG_RS18485 or EFJG_RS18475.
- ATP [cytosol] + H2O [cytosol] + maltotriose [extracellular space] => ADP [cytosol] + H+ [cytosol] + maltotriose [cytosol] + phosphate [cytosol]. Maltotriose transport via ABC system (EC 3.6.3), encoded by EFJG_RS18475 and unknown gene and EFJG_RS18480 and EFJG_RS18485.
- ATP [cytosol] + H2O [cytosol] + Maltose [extracellular space] => ADP [cytosol] + H+ [cytosol] + Maltose [cytosol] + phosphate [cytosol]. maltose transport via ABC system (EC 3.6.3.19), encoded by (EFJG_RS15445 and (EFJG_RS0105815 or EFJG_RS15455) and EFJG_RS15450) or EFJG_RS10925 or (EFJG_RS18485 and EFJG_RS18480 and EFJG_RS18475).
- Maltose [extracellular space] + Phosphoenolpyruvate [cytosol] => Maltose 6-phosphate [cytosol] + Pyruvate [cytosol]. maltose transport via PEP:Pyr PTS, encoded by EFJG_RS09885 and (EFJG_RS11870 or EFJG_RS11020) and unknown gene and (EFJG_RS11870 or EFJG_RS11020).
- H+ [extracellular space] + L-malate [extracellular space] <=> H+ [cytosol] + L-malate [cytosol]. L-malate reversible transport via proton symport, no gene assigned.
- ATP [cytosol] + H2O [cytosol] + mannotriose (beta-1,4) [extracellular space] => ADP [cytosol] + H+ [cytosol] + mannotriose (beta-1,4) [cytosol] + phosphate [cytosol]. mannotriose transport via ABC transporter, no gene assigned.
- ATP [cytosol] + H2O [cytosol] + D-Mannose [extracellular space] => ADP [cytosol] + H+ [cytosol] + D-Mannose [cytosol] + phosphate [cytosol]. mannose transport via ABC transporter, no gene assigned.
- D-Mannose [extracellular space] + Phosphoenolpyruvate [cytosol] => D-Mannose 6-phosphate [cytosol] + Pyruvate [cytosol]. D-mannose transport via PEP:Pyr PTS, encoded by (EFJG_RS11850 or EFJG_RS06870 or EFJG_RS16180) or ((EFJG_RS11840 or EFJG_RS16165) and (EFJG_RS16170 or EFJG_RS09260 or EFJG_RS11840 or EFJG_RS11835) and unknown gene and (EFJG_RS16175 or EFJG_RS06875 or EFJG_RS11845) and EFJG_RS09885).
- ATP [cytosol] + H2O [cytosol] + L-methionyl-L-alanine [extracellular space] => ADP [cytosol] + H+ [cytosol] + L-methionyl-L-alanine [cytosol] + phosphate [cytosol]. L-methionyl-L-alanine transport via ABC system, encoded by EFJG_RS07350 or (EFJG_RS10785 or EFJG_RS07360) or (EFJG_RS07345 or EFJG_RS10790) or (EFJG_RS10770 or EFJG_RS07635 or EFJG_RS07365 or EFJG_RS13570 or EFJG_RS10335 or EFJG_RS19910 or EFJG_RS07445 or EFJG_RS16735 or EFJG_RS12020 or EFJG_RS18015 or EFJG_RS20205).
- ATP [cytosol] + H2O [cytosol] + D-Methionine [extracellular space] => ADP [cytosol] + H+ [cytosol] + D-Methionine [cytosol] + phosphate [cytosol]. D-methionine transport via ABC system, encoded by (EFJG_RS14710 or EFJG_RS15835 or WP_002359679.1 or EFJG_RS06945) and unknown gene and (EFJG_RS14705 or EFJG_RS15830).
- ATP [cytosol] + H2O [cytosol] + L-Methionine Sulfoxide [extracellular space] => ADP [cytosol] + H+ [cytosol] + L-Methionine Sulfoxide [cytosol] + phosphate [cytosol]. L-methionine S-oxide transport via ABC system, encoded by (WP_002359679.1 or EFJG_RS15835 or EFJG_RS14710 or EFJG_RS06945) and unknown gene and (EFJG_RS15830 or EFJG_RS14705).
- ATP [cytosol] + H2O [cytosol] + L-methionine-R-sulfoxide [extracellular space] => ADP [cytosol] + H+ [cytosol] + L-methionine-R-sulfoxide [cytosol] + phosphate [cytosol]. L-methionine R-oxide transport via ABC system, encoded by (EFJG_RS14705 or EFJG_RS15830) and unknown gene and (EFJG_RS06945 or EFJG_RS14710 or WP_002359679.1 or EFJG_RS15835).
- ATP [cytosol] + H2O [cytosol] + L-methionine [extracellular space] => ADP [cytosol] + H+ [cytosol] + L-methionine [cytosol] + phosphate [cytosol]. L-methionine transport via ABC system, encoded by 565647.5.102_23.peg or 565647.5.103_24.peg or 565647.5.104_25.peg or 565647.5.1433_26.peg or 565647.5.1434_27.peg or 565647.5.1435_28.peg or 565647.5.1442_23.peg or 565647.5.1443_24.peg or 565647.5.1444_25.peg or 565647.5.2268_23.peg or 565647.5.2581_23.peg or 565647.5.2582_24.peg.
- Menaquinone 8 [cytosol] <=> Menaquinone 8 [extracellular space]. Menaquinone Secretion/ Uptake (Menaquinone 8), no gene assigned.
- D-Mannitol [extracellular space] + Phosphoenolpyruvate [cytosol] => D-Mannitol 1-phosphate [cytosol] + Pyruvate [cytosol]. mannitol transport via PEP:Pyr PTS, encoded by (EFJG_RS09085 or EFJG_RS09105) and (EFJG_RS09085 or EFJG_RS09105) and EFJG_RS09885 and (EFJG_RS09095 or EFJG_RS09110) and unknown gene.
- ATP [cytosol] + H2O [cytosol] + Mn2+ [extracellular space] => ADP [cytosol] + H+ [cytosol] + Mn2+ [cytosol] + phosphate [cytosol]. manganese transport via ABC system (EC 3.6.3.35), encoded by EFJG_RS15865 and unknown gene and EFJG_RS15855 and EFJG_RS15860.
- H+ [extracellular space] + Mn2+ [extracellular space] => H+ [cytosol] + Mn2+ [cytosol]. manganese transport in via proton symport, encoded by EFJG_RS16410 or EFJG_RS19925.
- Menaquinone 7 [cytosol] => Menaquinone 7 [extracellular space]. Menaquinone 7 secretion, no gene assigned.
- 5-Methyltetrahydrofolate [cytosol] => 5-Methyltetrahydrofolate [extracellular space]. Transport of Thf, Extracellular, no gene assigned.
- ATP [cytosol] + H2O [cytosol] + Nicotinate [extracellular space] => ADP [cytosol] + H+ [cytosol] + Nicotinate [cytosol] + phosphate [cytosol]. Nicotinic acid transport in via ABC transporter, encoded by 565647.5.534.peg.
- H+ [extracellular space] + Sodium [cytosol] <=> H+ [cytosol] + Sodium [extracellular space]. Sodium Proton Antiporter (H:Na Is 1:1), encoded by (EFJG_RS08835 or EFJG_RS17735) or ((EFJG_RS08835 or EFJG_RS17735) and (WP_002373250.1 or WP_002383673.1)).
- Ammonium [extracellular space] <=> Ammonium [cytosol]. Transport of Ammonium ion (EC 3.2.1.18), no gene assigned.
- NMN [extracellular space] => NMN [cytosol]. NMN permease, encoded by 565647.5.898_8.peg.
- O2 [extracellular space] => O2 [cytosol]. O2 transport in via diffusion, no gene assigned.
- ATP [cytosol] + H2O [cytosol] + Lead [cytosol] => ADP [cytosol] + H+ [cytosol] + Lead [extracellular space] + phosphate [cytosol]. Lead (Pb+2) ABC transporter, encoded by EFJG_RS10620 or EFJG_RS18215 or EFJG_RS10110.
- ATP [cytosol] + H2O [cytosol] + phosphate [extracellular space] => ADP [cytosol] + H+ [cytosol] + 2 phosphate [cytosol]. phosphate transport via ABC system (EC 3.6.3.27), encoded by (EFJG_RS16890 or EFJG_RS16885) and EFJG_RS16875 and EFJG_RS16880 and (EFJG_RS17135 or EFJG_RS16870).
- H+ [extracellular space] + phosphate [extracellular space] <=> H+ [cytosol] + phosphate [cytosol]. Transport of Orthophosphate (EC 3.2.1.18), encoded by EFJG_RS14930.
- ATP [cytosol] + H2O [cytosol] + (R)-Pantothenate [extracellular space] => ADP [cytosol] + H+ [cytosol] + phosphate [cytosol] + (R)-Pantothenate [cytosol]. Pantothenate transport via ECF transporter, no gene assigned.
- H+ [cytosol] + Diphosphate [cytosol] => H+ [extracellular space] + Diphosphate [extracellular space]. Diphosphate export via proton symport, encoded by EFJG_RS14930.
- ATP [cytosol] + H2O [cytosol] + L-proline [extracellular space] => ADP [cytosol] + H+ [cytosol] + phosphate [cytosol] + L-proline [cytosol]. L-proline transport via ABC system, encoded by EFJG_RS09600 or EFJG_RS09605.
- ATP [cytosol] + H2O [cytosol] + Putrescine [extracellular space] => ADP [cytosol] + H+ [cytosol] + phosphate [cytosol] + Putrescine [cytosol]. Putrescine-ABC transport (EC 3.6.3.31), encoded by unknown gene and (EFJG_RS14170 or EFJG_RS19115) and (EFJG_RS19120 or EFJG_RS14155) and unknown gene and (EFJG_RS19130 or EFJG_RS14160) and (EFJG_RS19125 or EFJG_RS14165) and unknown gene.
- ATP [cytosol] + H2O [cytosol] + Pyridoxamine [extracellular space] => ADP [cytosol] + H+ [cytosol] + phosphate [cytosol] + Pyridoxamine [cytosol]. Pyridoxamine transport via ECF transporter, no gene assigned.
- ATP [cytosol] + H2O [cytosol] + Pyridoxine [extracellular space] => ADP [cytosol] + H+ [cytosol] + phosphate [cytosol] + Pyridoxine [cytosol]. Pyridoxine transport via ECF transporter, no gene assigned.
- ATP [cytosol] + H2O [cytosol] + Pyridoxal [extracellular space] => ADP [cytosol] + H+ [cytosol] + phosphate [cytosol] + Pyridoxal [cytosol]. Pyridoxal transport via ECF transporter, no gene assigned.
- ATP [cytosol] + H2O [cytosol] + Ubiquinone-8 [extracellular space] => ADP [cytosol] + H+ [cytosol] + phosphate [cytosol] + Ubiquinone-8 [cytosol]. Ubiquinone-8 uptake via ABC transporter, no gene assigned.
- R406 [cytosol] => R406 [extracellular space]. beta-glucuronidase reaction product export R406, no gene assigned.
- H+ [extracellular space] + R788 (Fostamatinib) [extracellular space] => H+ [cytosol] + R788 (Fostamatinib) [cytosol]. R788 (Fostamatinib) transport in via proton symport, no gene assigned.
- H+ [extracellular space] + Riboflavin [extracellular space] => H+ [cytosol] + Riboflavin [cytosol]. riboflavin transport in via proton symport, encoded by EFJG_RS17895.
- Riboflavin [extracellular space] <=> Riboflavin [cytosol]. Postulated Transport Reaction, encoded by 565647.5.1943.peg.
- Phosphoenolpyruvate [cytosol] + Salicin [extracellular space] => Pyruvate [cytosol] + Salicin 6-phosphate [cytosol]. salicin transport via PEP:Pyr PTS, encoded by EFJG_RS09885 and (EFJG_RS17585 or EFJG_RS08710 or EFJG_RS14400) and (EFJG_RS17585 or EFJG_RS14400 or EFJG_RS08710) and unknown gene and (EFJG_RS08710 or EFJG_RS14400 or EFJG_RS17585).
- Phosphoenolpyruvate [cytosol] + D-glucitol [extracellular space] => Pyruvate [cytosol] + D-Sorbitol 6-phosphate [cytosol]. D sorbitol transport via PEPPyr PTS, encoded by EFJG_RS11615 and EFJG_RS09885 and EFJG_RS11610 and EFJG_RS11605 and unknown gene.
- H+ [extracellular space] + L-serine [extracellular space] <=> H+ [cytosol] + L-serine [cytosol]. L-serine reversible transport via proton symport, no gene assigned.
- H+ [extracellular space] + sulfate [extracellular space] <=> H+ [cytosol] + sulfate [cytosol]. sulfate transport in via proton symport, encoded by EFJG_RS07790 or EFJG_RS10840 or WP_002373537.1.
- ATP [cytosol] + H2O [cytosol] + Spermidine [extracellular space] => ADP [cytosol] + H+ [cytosol] + phosphate [cytosol] + Spermidine [cytosol]. spermidine transport via ABC system (EC 3.6.3.31), encoded by (EFJG_RS14170 or EFJG_RS19115) and unknown genes and (EFJG_RS19125 or EFJG_RS14165) and unknown gene and (EFJG_RS19130 or EFJG_RS14160) and (EFJG_RS14155 or EFJG_RS19120).
- ATP [cytosol] + H2O [cytosol] + Stachyose [extracellular space] => ADP [cytosol] + H+ [cytosol] + phosphate [cytosol] + Stachyose [cytosol]. stachyose transport via ABC system (import), no gene assigned.
- H+ [extracellular space] + Succinate [extracellular space] <=> H+ [cytosol] + Succinate [cytosol]. succinate transport via proton symport, no gene assigned.
- Phosphoenolpyruvate [cytosol] + Sucrose [extracellular space] => Pyruvate [cytosol] + Sucrose 6-phosphate [cytosol]. sucrose transport via PEP:Pyr PTS (EC 2.7.1.69), encoded by unknown gene and (EFJG_RS17615 or EFJG_RS14965) and (EFJG_RS17615 or EFJG_RS14965) and EFJG_RS09885.
- 5,6,7,8-Tetrahydrofolate [cytosol] => 5,6,7,8-Tetrahydrofolate [extracellular space]. Tetrahydrofolate secretion, no gene assigned.
- ATP [cytosol] + H2O [cytosol] + Thiamin [extracellular space] => ADP [cytosol] + H+ [cytosol] + phosphate [cytosol] + Thiamin [cytosol]. thiamine transport via ABC system, encoded by 565647.5.230.peg.
- H+ [cytosol] + Thiamin [extracellular space] <=> H+ [extracellular space] + Thiamin [cytosol]. Thiamine Transport in via Proton Antiport, encoded by EFJG_RS06470.
- H+ [extracellular space] + L-threonine [extracellular space] <=> H+ [cytosol] + L-threonine [cytosol]. L-threonine reversible transport via proton symport, no gene assigned.
- H+ [extracellular space] + Trimethylamine N-oxide [extracellular space] <=> H+ [cytosol] + Trimethylamine N-oxide [cytosol]. Trimethylamine N-oxide transport via proton symport, reversible, no gene assigned.
- H+ [extracellular space] + trimethylamine [extracellular space] <=> H+ [cytosol] + trimethylamine [cytosol]. Trimethylamine transport via proton symport, reversible, no gene assigned.
- Phosphoenolpyruvate [cytosol] + Trehalose [extracellular space] => Pyruvate [cytosol] + alpha,alpha-Trehalose 6-phosphate [cytosol]. trehalose transport via PEP:Pyr PTS (EC 2.7.1.69), encoded by unknown gene and EFJG_RS15495 and EFJG_RS15495 and EFJG_RS09885.
- H+ [extracellular space] + L-tryptophan [extracellular space] <=> H+ [cytosol] + L-tryptophan [cytosol]. L-tryptophan reversible transport via proton symport, no gene assigned.
- H+ [extracellular space] + Tyramine [extracellular space] <=> H+ [cytosol] + Tyramine [cytosol]. Tyramine transport in via proton symport reversible, no gene assigned.
- H+ [extracellular space] + L-tyrosine [extracellular space] <=> H+ [cytosol] + L-tyrosine [cytosol]. L-tyrosine reversible transport via proton symport, encoded by 565647.5.775.peg.
- H+ [extracellular space] + uracil [extracellular space] => H+ [cytosol] + uracil [cytosol]. uracil transport in via proton symport, encoded by EFJG_RS06470 or (WP_002357410.1 or EFJG_RS17060).
- H+ [extracellular space] + L-valine [extracellular space] <=> H+ [cytosol] + L-valine [cytosol]. L-valine reversible transport via proton symport, encoded by EFJG_RS12670.
- Sodium [extracellular space] + L-valine [extracellular space] => Sodium [cytosol] + L-valine [cytosol]. L-Valine Transport in via Sodium Symport, encoded by 565647.5.1213_27.peg.
- H+ [extracellular space] + Xanthine [extracellular space] => H+ [cytosol] + Xanthine [cytosol]. xanthine transport in via proton symport, encoded by 565647.5.1330.peg or 565647.5.2640.peg.
- ATP [cytosol] + H2O [cytosol] + Zinc [extracellular space] => ADP [cytosol] + H+ [cytosol] + phosphate [cytosol] + Zinc [cytosol]. zinc transport via ABC system (EC 3.6.3.5), encoded by EFJG_RS11995 and EFJG_RS12000 and EFJG_RS11990.
- L-glutamate [extracellular space] + Sodium [extracellular space] => L-glutamate [cytosol] + Sodium [cytosol]. Major Facilitator (Mfs) Tcdb:2.A.18.6.3, encoded by EFJG_RS08995.
- Chloride [extracellular space] <=> Chloride [cytosol]. Major Facilitator(MFS) TCDB:2.A.1.14.6, encoded by EFJG_RS07765.
- 7-Aminoclonazepam [extracellular space] <=> 7-Aminoclonazepam [cytosol]. 7-Aminoclonazepam transport, reversible, hypothetical reaction, no gene assigned.
- 7-Amino Nitrozepam [extracellular space] <=> 7-Amino Nitrozepam [cytosol]. 7-Amino Nitrozepam transport, reversible, hypothetical reaction, no gene assigned.
- Chloramphenicol [extracellular space] <=> Chloramphenicol [cytosol]. Chloramphenicol transport, reversible, hypothetical reaction, no gene assigned.
- Clonazepam [extracellular space] <=> Clonazepam [cytosol]. Clonazepam transport, reversible, hypothetical reaction, no gene assigned.
- Nitrosochloramphenicol [extracellular space] <=> Nitrosochloramphenicol [cytosol]. Nitrosochloramphenicol transport, reversible, hypothetical reaction, no gene assigned.
- Nitrazepam, Benzalin, Neozepam [extracellular space] <=> Nitrazepam, Benzalin, Neozepam [cytosol]. Nitrazepam transport, reversible, hypothetical reaction, no gene assigned.
- ATP [cytosol] + Cu2+ [extracellular space] + H2O [cytosol] => ADP [cytosol] + Cu2+ [cytosol] + H+ [cytosol] + phosphate [cytosol]. Copper transport via ABC system (EC 3.6.3.4), encoded by WP_002373177.1 or EFJG_RS10110 or EFJG_RS18215 or EFJG_RS10620 or WP_002373515.1 or EFJG_RS08845.
- ATP [cytosol] + Cu2+ [cytosol] + H2O [cytosol] => ADP [cytosol] + Cu2+ [extracellular space] + H+ [cytosol] + phosphate [cytosol]. Copper export via ATPase (EC 3.6.3, 3.6.3.4), encoded by EFJG_RS10620 or EFJG_RS18215 or WP_002373177.1 or EFJG_RS10110 or EFJG_RS08845 or WP_002373515.1.
- potassium [extracellular space] <=> potassium [cytosol]. potassium transport via uniport reversible (facilitated diffusion), no gene assigned.
- H+ [extracellular space] + potassium [cytosol] => H+ [cytosol] + potassium [extracellular space]. potassium proton antiporter irreversible, encoded by EFJG_RS08830 or EFJG_RS08450.
- ATP [cytosol] + H2O [cytosol] + magnesium [extracellular space] => ADP [cytosol] + H+ [cytosol] + magnesium [cytosol] + phosphate [cytosol]. magnesium transport via ABC system (EC 3.6.3.2), no gene assigned.
- magnesium [cytosol] <=> magnesium [extracellular space]. magnesium transport in/out via permease (no H+), encoded by EFJG_RS11205.
- ATP [cytosol] + H2O [cytosol] + D-ribose [cytosol] => ADP [cytosol] + H+ [cytosol] + phosphate [cytosol] + D-ribose [extracellular space]. D-ribose transport out via ABC system, encoded by unknown genes and EFJG_RS08020 and unknown gene.
- ATP [cytosol] + H2O [cytosol] + D-ribose [extracellular space] => ADP [cytosol] + H+ [cytosol] + phosphate [cytosol] + D-ribose [cytosol]. D-ribose transport via ABC system (EC 3.6.3.17), encoded by (unknown gene and EFJG_RS08020 and unknown genes or EFJG_RS08025.

Subsystem: Transport, extracellular